Cardiolipin Biosynthesis CL(18:4(6Z,9Z,12Z,15Z)/20:3(11Z,14Z,17Z)/16:0/18:2(9Z,12Z)) (SMP0248238)

Organism: Homo sapiens
Category: Metabolite Pathway / Metabolic

Summary:
Cardiolipin (CL) is an important component of the inner mitochondrial membrane where it constitutes about 20% of the total lipid composition. It is essential for the optimal function of numerous enzymes that are involved in mitochondrial energy metabolism (Wikipedia). Cardiolipin biosynthesis occurs mainly in the mitochondria, but there also exists an alternative synthesis route for CDP-diacylglycerol that takes place in the endoplasmic reticulum. This second route may supplement this pathway. All membrane-localized enzymes are coloured dark green in the image. First, dihydroxyacetone phosphate (or glycerone phosphate) from glycolysis is used by the cytosolic enzyme glycerol-3-phosphate dehydrogenase [NAD(+)] to synthesize sn-glycerol 3-phosphate. Second, the mitochondrial outer membrane enzyme glycerol-3-phosphate acyltransferase esterifies an acyl-group to the sn-1 position of sn-glycerol 3-phosphate to form 1-acyl-sn-glycerol 3-phosphate (lysophosphatidic acid or LPA). Third, the enzyme 1-acyl-sn-glycerol-3-phosphate acyltransferase converts LPA into phosphatidic acid (PA or 1,2-diacyl-sn-glycerol 3-phosphate) by esterifying an acyl-group to the sn-2 position of the glycerol backbone. PA is then transferred to the inner mitochondrial membrane to continue cardiolipin synthesis. Fourth, magnesium-dependent phosphatidate cytidylyltransferase catalyzes the conversion of PA into CDP-diacylglycerol. Fifth, CDP-diacylglycerol--glycerol-3-phosphate 3-phosphatidyltransferase synthesizes phosphatidylglycerophosphate (PGP). Sixth, phosphatidylglycerophosphatase and protein-tyrosine phosphatase dephosphorylates PGP to form phosphatidylglycerol (PG). Last, cardiolipin synthase catalyzes the synthesis of cardiolipin by transferring a phosphatidyl group from a second CDP-diacylglycerol to PG. It requires a divalent metal cation cofactor.

Reactions among these elements:
1. Dihydroxyacetone phosphate + NADH => Glycerol 3-phosphate + NAD; catalysed by Glycerol-3-phosphate dehydrogenase [NAD(+)], cytoplasmic (GPD1)
2. Stearidonoyl-CoA + Glycerol 3-phosphate => Coenzyme A + LysoPA(18:4(6Z,9Z,12Z,15Z)/0:0); catalysed by Glycerol-3-phosphate acyltransferase (GPAM)

Proteins:
Glycerol-3-phosphate dehydrogenase [NAD(+)], cytoplasmic (GPD1, P21695); 1-Acyl-sn-glycerol-3-phosphate acyltransferase epsilon (AGPAT5, Q9NUQ2); Phosphatidate cytidylyltransferase 2 (CDS2, O95674); CDP-diacylglycerol--glycerol-3-phosphate 3-phosphatidyltransferase, mitochondrial (PGS1, Q32NB8); Phosphatidylglycerophosphatase and protein-tyrosine phosphatase 1 (PTPMT1, Q8WUK0); Cardiolipin synthase (CRLS1, Q9UJA2); Glycerol-3-phosphate acyltransferase

Genes in the diagram:
GPAM

Metabolites:
CDP-DG(16:0/18:2(9Z,12Z)); Coenzyme A; Cytidine monophosphate; Cytidine triphosphate; Dihydroxyacetone phosphate; Eicosatrienoyl-CoA; Glycerol 3-phosphate; Hydrogen Ion; LysoPA(18:4(6Z,9Z,12Z,15Z)/0:0); NAD; NADH; PG(16:0/16:0); Phosphate; Pyrophosphate; Stearidonoyl-CoA; Water

References:
PMID 16678169, PMID 21173190, PMID 22409430, PMID 18238778, PMID 24549054, PMID 7772607, PMID 14702039, PMID 17974005